A KEGG organism pathway
Organism: Fodinisporobacter ferrooxydans (Prokaryotes > Bacteria > Bacilli > Fodinisporobacter)
Derived from the reference map by orthology, which does not show that the pathway is active here.
Only part of this genome's gene assignments is listed here.

Reaction sequence 1 (genes listed for only part of it):
1) Oxaloacetate + Acetyl-CoA => Citrate. Reaction R00351.
2) Citrate => Isocitrate. Citrate <=> cis-Aconitate + H2O (R01325, EC 4.2.1.3). Catalysed by aconitate hydratase A / 2-methylisocitrate dehydratase: acnA (LSG31_22810). Then: Isocitrate <=> cis-Aconitate + H2O (R01900, EC 4.2.1.3). Catalysed by aconitate hydratase A / 2-methylisocitrate dehydratase: acnA. Alternatively: Citrate <=> Isocitrate (R01324, EC 4.2.1.3). Catalysed by aconitate hydratase A / 2-methylisocitrate dehydratase: acnA.
3) Isocitrate => 2-Oxoglutarate. Isocitrate + NADP+ <=> Oxalosuccinate + NADPH + H+ (R01899, EC 1.1.1.42). Catalysed by isocitrate dehydrogenase: icd (LSG31_11150). Then: Oxalosuccinate <=> 2-Oxoglutarate + CO2 (R00268, EC 1.1.1.42). Catalysed by isocitrate dehydrogenase: icd. Alternatively: Isocitrate + NADP+ <=> 2-Oxoglutarate + CO2 + NADPH + H+ (R00267, EC 1.1.1.42). Catalysed by isocitrate dehydrogenase: icd.

Reaction sequence 2 (genes listed for only part of it):
1) L-Glutamate => N-Acetyl-L-glutamate. Acetyl-CoA + L-Glutamate <=> CoA + N-Acetyl-L-glutamate (R00259, EC 2.3.1.1). Catalysed by glutamate N-acetyltransferase / amino-acid N-acetyltransferase: argJ (LSG31_03710).
2) N-Acetyl-L-glutamate => N-Acetyl-L-glutamate 5-phosphate. ATP + N-Acetyl-L-glutamate <=> ADP + N-Acetyl-L-glutamate 5-phosphate (R02649, EC 2.7.2.8). Catalysed by acetylglutamate kinase: argB (LSG31_03705).
3) N-Acetyl-L-glutamate 5-phosphate => N-Acetyl-L-glutamate 5-semialdehyde. N-Acetyl-L-glutamate 5-semialdehyde + Orthophosphate + NADP+ <=> N-Acetyl-L-glutamate 5-phosphate + NADPH + H+ (R03443, EC 1.2.1.38). Catalysed by N-acetyl-gamma-glutamyl-phosphate reductase: argC (LSG31_03715).
4) N-Acetyl-L-glutamate 5-semialdehyde => N-Acetylornithine. Reaction R02283.
5) N-Acetylornithine => L-Ornithine. N-Acetylornithine + L-Glutamate <=> L-Ornithine + N-Acetyl-L-glutamate (R02282, EC 2.3.1.35). Catalysed by glutamate N-acetyltransferase / amino-acid N-acetyltransferase: argJ.

Reaction sequence 3 (genes listed for only part of it):
1) 3-Methyl-2-oxobutanoic acid + Acetyl-CoA => alpha-Isopropylmalate. Reaction R01213.
2) alpha-Isopropylmalate => (2R,3S)-3-Isopropylmalate. alpha-Isopropylmalate <=> 2-Isopropylmaleate + H2O (R03968, EC 4.2.1.33). Catalysed by 3-isopropylmalate/(R)-2-methylmalate dehydratase large subunit: leuC (LSG31_19715), leuC (LSG31_22470); 3-isopropylmalate/(R)-2-methylmalate dehydratase small subunit: leuD (LSG31_19710), leuD (LSG31_22475). Then: (2R,3S)-3-Isopropylmalate <=> 2-Isopropylmaleate + H2O (R04001, EC 4.2.1.33). Catalysed by 3-isopropylmalate/(R)-2-methylmalate dehydratase large subunit: leuC; 3-isopropylmalate/(R)-2-methylmalate dehydratase small subunit: leuD.
3) (2R,3S)-3-Isopropylmalate => 4-Methyl-2-oxopentanoate. (2R,3S)-3-Isopropylmalate + NAD+ <=> (2S)-2-Isopropyl-3-oxosuccinate + NADH + H+ (R04426, EC 1.1.1.85). Catalysed by 3-isopropylmalate dehydrogenase: leuB (LSG31_11385). Then: 4-Methyl-2-oxopentanoate + CO2 <=> (2S)-2-Isopropyl-3-oxosuccinate (R01652). Non-enzymatic.

Reaction sequence 4 (genes listed for only part of it):
1) Pyruvate => (R)-2-Methylmalate. Reaction R07399.
2) (R)-2-Methylmalate => 2-Methylmaleate. (R)-2-Methylmalate <=> 2-Methylmaleate + H2O (R03896, EC 4.2.1.35). Catalysed by 3-isopropylmalate/(R)-2-methylmalate dehydratase large subunit: leuC; 3-isopropylmalate/(R)-2-methylmalate dehydratase small subunit: leuD.
3) 2-Methylmaleate => D-erythro-3-Methylmalate. 2-Methylmaleate + H2O <=> D-erythro-3-Methylmalate (R03898, EC 4.2.1.35). Catalysed by 3-isopropylmalate/(R)-2-methylmalate dehydratase large subunit: leuC; 3-isopropylmalate/(R)-2-methylmalate dehydratase small subunit: leuD.
4) D-erythro-3-Methylmalate => 2-Oxobutanoate. 2-Oxobutanoate + CO2 + NADH + H+ <=> D-erythro-3-Methylmalate + NAD+ (R00994, EC 1.1.1.85). Catalysed by 3-isopropylmalate dehydrogenase: leuB.

Further reactions:
- Pyruvate => (S)-2-Acetolactate. (S)-2-Acetolactate + CO2 <=> 2 Pyruvate (R00226, EC 2.2.1.6). Catalysed by acetolactate synthase I/II/III large subunit: LSG31_02460, ilvB (LSG31_11365); acetolactate synthase I/III small subunit: ilvN (LSG31_11370).
- 3-Methyl-2-oxobutanoic acid <=> L-Valine. L-Valine + 2-Oxoglutarate <=> 3-Methyl-2-oxobutanoic acid + L-Glutamate (R01214, EC 2.6.1.42). Catalysed by branched-chain amino acid aminotransferase: LSG31_07090.
- 2-Oxobutanoate => (S)-2-Aceto-2-hydroxybutanoate. Pyruvate + 2-Oxobutanoate <=> (S)-2-Aceto-2-hydroxybutanoate + CO2 (R08648, EC 2.2.1.6). Catalysed by acetolactate synthase I/II/III large subunit: LSG31_02460, ilvB; acetolactate synthase I/III small subunit: ilvN.
- (S)-3-Methyl-2-oxopentanoic acid <=> L-Isoleucine. L-Isoleucine + 2-Oxoglutarate <=> (S)-3-Methyl-2-oxopentanoic acid + L-Glutamate (R02199, EC 2.6.1.42). Catalysed by branched-chain amino acid aminotransferase: LSG31_07090.
- L-Aspartate => 4-Phospho-L-aspartate. ATP + L-Aspartate <=> ADP + 4-Phospho-L-aspartate (R00480, EC 2.7.2.4). Catalysed by aspartate kinase: LSG31_20590.
- 2-Oxoglutarate => Succinyl-CoA. 2 Reduced ferredoxin + Succinyl-CoA + CO2 + 2 H+ <=> 2 Oxidized ferredoxin + 2-Oxoglutarate + CoA (R01197, EC 1.2.7.11, 1.2.7.3). Catalysed by 2-oxoglutarate/2-oxoacid ferredoxin oxidoreductase subunit alpha: LSG31_02240, LSG31_21685.
- 2-Oxoglutarate => Succinyl-CoA. 2-Oxoglutarate + CoA + NAD+ <=> Succinyl-CoA + CO2 + NADH + H+ (R08549, EC 1.2.1.105). Catalysed by 2-oxoglutarate dehydrogenase E1 component: LSG31_14240; dihydrolipoyl dehydrogenase: lpdA (LSG31_08060), lpdA (LSG31_18890), lpdA (LSG31_21490); 2-oxoglutarate dehydrogenase E2 component (dihydrolipoamide succinyltransferase): odhB (LSG31_14235).
- 2-Oxoadipate => Glutaryl-CoA. 2-Oxoadipate + CoA + NAD+ <=> Glutaryl-CoA + CO2 + NADH + H+ (R01933, EC 1.2.1.-). Catalysed by dihydrolipoyl dehydrogenase: lpdA; 2-oxoglutarate dehydrogenase E2 component (dihydrolipoamide succinyltransferase): odhB.
- Pyruvate => Acetyl-CoA. Pyruvate + CoA + NAD+ <=> Acetyl-CoA + CO2 + NADH + H+ (R00209, EC 1.2.1.104). Catalysed by pyruvate dehydrogenase E1 component subunit alpha: pdhA (LSG31_08075); pyruvate dehydrogenase E1 component subunit beta: LSG31_08070; dihydrolipoyl dehydrogenase: lpdA; pyruvate dehydrogenase E2 component (dihydrolipoyllysine-residue acetyltransferase): LSG31_08065.
- Pyruvate => Acetyl-CoA. 2 Reduced ferredoxin + Acetyl-CoA + CO2 + 2 H+ <=> 2 Oxidized ferredoxin + Pyruvate + CoA (R01196, EC 1.2.7.1, 1.2.7.11). Catalysed by pyruvate ferredoxin oxidoreductase gamma subunit: LSG31_08455; 2-oxoglutarate/2-oxoacid ferredoxin oxidoreductase subunit alpha: LSG31_02240, LSG31_21685.
- (S)-2-Acetolactate => (R)-Acetoin. (S)-2-Acetolactate <=> (R)-Acetoin + CO2 (R02948, EC 4.1.1.5). Catalysed by acetolactate decarboxylase: budA (LSG31_01800).
- 3-Methyl-2-oxobutanoic acid => 2-Methylpropanoyl-CoA. 3-Methyl-2-oxobutanoic acid + CoA + NAD+ <=> 2-Methylpropanoyl-CoA + CO2 + NADH + H+ (R01210, EC 1.2.1.25). Catalysed by dihydrolipoyl dehydrogenase: lpdA; 2-oxoisovalerate dehydrogenase E2 component (dihydrolipoyl transacylase): LSG31_18875.
- 2-Oxobutanoate => Propanoyl-CoA. 2 Oxidized ferredoxin + 2-Oxobutanoate + CoA <=> 2 Reduced ferredoxin + Propanoyl-CoA + CO2 + 2 H+ (R01199, EC 1.2.7.1). Catalysed by pyruvate ferredoxin oxidoreductase gamma subunit: LSG31_08455.
- 2-Oxobutanoate <=> (S)-2-Aminobutanoate. (S)-2-Aminobutanoate + 2-Oxoglutarate <=> 2-Oxobutanoate + L-Glutamate (R10991, EC 2.6.1.42). Catalysed by branched-chain amino acid aminotransferase: LSG31_07090.
- (S)-3-Methyl-2-oxopentanoic acid => (S)-2-Methylbutanoyl-CoA. (S)-3-Methyl-2-oxopentanoic acid + CoA + NAD+ <=> (S)-2-Methylbutanoyl-CoA + CO2 + NADH + H+ (R03171, EC 1.2.1.25). Catalysed by dihydrolipoyl dehydrogenase: lpdA; 2-oxoisovalerate dehydrogenase E2 component (dihydrolipoyl transacylase): LSG31_18875.
- alpha-Isopropylmalate => (2R,3S)-3-Isopropylmalate. (2R,3S)-3-Isopropylmalate <=> alpha-Isopropylmalate (R10170, EC 4.2.1.33). Catalysed by 3-isopropylmalate/(R)-2-methylmalate dehydratase large subunit: leuC; 3-isopropylmalate/(R)-2-methylmalate dehydratase small subunit: leuD.
- (2R,3S)-3-Isopropylmalate => 4-Methyl-2-oxopentanoate. (2R,3S)-3-Isopropylmalate + NAD+ <=> 4-Methyl-2-oxopentanoate + CO2 + NADH + H+ (R10052, EC 1.1.1.85). Catalysed by 3-isopropylmalate dehydrogenase: leuB.
- 4-Methyl-2-oxopentanoate <=> L-Leucine. L-Leucine + 2-Oxoglutarate <=> 4-Methyl-2-oxopentanoate + L-Glutamate (R01090, EC 2.6.1.42). Catalysed by branched-chain amino acid aminotransferase: LSG31_07090.
- 4-Methyl-2-oxopentanoate => 3-Methylbutanoyl-CoA. 4-Methyl-2-oxopentanoate + CoA + NAD+ <=> 3-Methylbutanoyl-CoA + CO2 + NADH + H+ (R01651, EC 1.2.1.25). Catalysed by dihydrolipoyl dehydrogenase: lpdA; 2-oxoisovalerate dehydrogenase E2 component (dihydrolipoyl transacylase): LSG31_18875.
- 2-(2'-Methylthio)ethylmalic acid <=> 3-(2'-Methylthio)ethylmalic acid (R08620, EC 4.2.1.170). Catalysed by 3-isopropylmalate/(R)-2-methylmalate dehydratase large subunit: leuC.
- Links 2-Oxo-5-methylthiopentanoic acid and Homomethionine. 2-Oxo-5-methylthiopentanoic acid + L-Amino acid <=> Homomethionine + 2-Oxo acid (R08622, EC 2.6.1.-). Catalysed by branched-chain amino acid aminotransferase: LSG31_07090.
- 2-(3'-Methylthio)propylmalic acid <=> 3-(3'-Methylthio)propylmalic acid (R08624, EC 4.2.1.170). Catalysed by 3-isopropylmalate/(R)-2-methylmalate dehydratase large subunit: leuC.
- Links 2-Oxo-6-methylthiohexanoic acid and Dihomomethionine. 2-Oxo-6-methylthiohexanoic acid + L-Amino acid <=> Dihomomethionine + 2-Oxo acid (R08626, EC 2.6.1.-). Catalysed by branched-chain amino acid aminotransferase: LSG31_07090.
- 2-(4'-Methylthio)butylmalic acid <=> 3-(4'-Methylthio)butylmalic acid (R08628, EC 4.2.1.170). Catalysed by 3-isopropylmalate/(R)-2-methylmalate dehydratase large subunit: leuC.
- 2-(5'-Methylthio)pentylmalic acid <=> 3-(5'-Methylthio)pentylmalic acid (R08634, EC 4.2.1.170). Catalysed by 3-isopropylmalate/(R)-2-methylmalate dehydratase large subunit: leuC.
- 2-(6'-Methylthio)hexylmalic acid <=> 3-(6'-Methylthio)hexylmalic acid (R08641, EC 4.2.1.170). Catalysed by 3-isopropylmalate/(R)-2-methylmalate dehydratase large subunit: leuC.
- 2-(7'-Methylthio)heptylmalic acid <=> 3-(7'-Methylthio)heptylmalic acid (R08645, EC 4.2.1.170). Catalysed by 3-isopropylmalate/(R)-2-methylmalate dehydratase large subunit: leuC.

Name of this pathway: 2-Oxocarboxylic acid metabolism - Fodinisporobacter ferrooxydans
KEGG pathway ffe01210
Class: Pathway map

2-Oxocarboxylic acids, also called 2-oxo acids and alpha-keto acids, are the most elementary set of metabolites that includes pyruvate (2-oxopropanoate), 2-oxobutanoate, oxaloacetate (2-oxosuccinate) and 2-oxoglutarate. This diagram illustrates the architecture of chain extension and modification reaction modules for 2-oxocarboxylic acids. The chain extension module RM001 is a tricarboxylic pathway where acetyl-CoA derived carbon is used to extend the chain length by one. The chain modification modules RM002 (including RM032) and RM033, together with a reductive amination step (RC00006 or RC00036), generate basic and branched-chain amino acids, respectively. The modification module RM030 is used in the biosynthesis of glucosinolates, a class of plant secondary metabolites, for conversion to oxime followed by addition of thio-glucose moiety. Furthermore, the chain extension from 2-oxoadipate to 2-oxosuberate is followed by coenzyme B biosynthesis in methonogenic archaea.

Modules complete in this genome:
- Valine/isoleucine biosynthesis, pyruvate => valine / 2-oxobutanoate => isoleucine (M00019)
- Ornithine biosynthesis, glutamate => ornithine (M00028)
- Citrate cycle, first carbon oxidation, oxaloacetate => 2-oxoglutarate (M00010)
- Citrate cycle, second carbon oxidation, 2-oxoglutarate => oxaloacetate (M00011)
- Leucine biosynthesis, 2-oxoisovalerate => 2-oxoisocaproate (M00432)
- Pyruvate oxidation, pyruvate => acetyl-CoA (M00307)
